Pyrimidine metabolism in an organism or community that the file does not name
Subsystem of rc_C_griseus (natJimenez/eukaryo_methods), a genome-scale metabolic model of an organism or community that the file does not name. It holds 57 reactions and 65 genes.
The model file names no subsystems; reactions are grouped by the subsystem or pathway that their identifiers have in BiGG, VMH, KEGG or MetaCyc, so a group may be only a fragment of its pathway.

- 5,6-dihydrouracil + NADP+ <=> NADPH + H+ + uracil in the system. dihydrouracil dehydrogenase;dihydropyrimidine dehydrogenase;dihydropyrimidine dehydrogenase (NADP+) (EC 1.3.1.2), encoded by EGV99370.1 or EGV99653.1 or EGW12051.1.
- 5-phospho-alpha-D-ribose 1-diphosphate + uracil => diphosphate + UMP in the system. uracil phosphoribosyltransferase (EC 2.4.2.9), encoded by EGV95161.1 or EGW11089.1.
- ATP + UMP => ADP + UDP in the system. UMP kinase (EC 2.7.4.22, 2.7.4.14), encoded by EGV93588.1 or EGV93745.1 or EGW01255.1.
- UDP-alpha-D-glucose + H2O <=> alpha-D-glucopyranose 1-phosphate + UMP in the system. UDP-glucose glucophosphohydrolase (EC 3.6.1.9, 3.6.1.45), encoded by EGW04715.1 or EGW04714.1.
- UMP + H2O <=> phosphoric acid + uridine in the system. uridine 5'-monophosphate phosphohydrolase (EC 3.1.3.5, 3.1.3.-), encoded by EGW10956.1 or EGV92579.1 or EGW02737.1 or EGV94507.1.
- ammonia + ATP + UTP <=> ADP + phosphoric acid + CTP in the system. UTP:ammonia ligase (ADP-forming) (EC 6.3.4.2), encoded by EGV97104.1 or EGW02130.1 or EGV97067.1.
- dCDP + H2O <=> phosphoric acid + dCMP in the system. dCDP nucleotidohydrolase (EC 3.6.1.12), encoded by EGW13607.1.
- dTDP + H2O <=> phosphoric acid + dTMP in the system. dTDP phosphohydrolase (EC 3.6.1.5), encoded by EGW07282.1 or EGV99254.1 or EGW07281.1 or EGV99255.1.
- dTMP + H2O => phosphate + thymidine in the system. THYMIDYLATE-5-PHOSPHATASE-RXN (EC 3.1.3.89, 3.1.3.35), encoded by EGW10956.1 or EGV92579.1 or EGW02737.1 or EGV94507.1.
- ATP + thymidine => ADP + H+ + dTMP in the system. thymidine kinase (EC 2.7.1.145, 2.7.1.21), encoded by EGV92968.1 or EGV97892.1 or EGV98592.1.
- dCMP + H+ + H2O => ammonium + dUMP in the system. dCMP deaminase;deoxycytidylate deaminase (EC 3.5.4.12), encoded by EGV99666.1.
- dUMP + METHYLENE-THF-GLU-N => DIHYDROFOLATE-GLU-N + dTMP in the system. thymidylate synthase;5,10-methylenetetrahydrofolate:dUMP C-methyltransferase;dTMP synthase (EC 2.1.1.45), encoded by EGW03587.1 or EGW14385.1.
- dUMP + H2O => 2'-deoxyuridine + phosphate in the system. dUMP phosphohydrolase (EC 3.1.3.89), encoded by EGW10956.1 or EGV92579.1 or EGW02737.1 or EGV94507.1. PMID 15489502.
- 2'-deoxyuridine + phosphate <=> 2-deoxy-alpha-D-ribose 1-phosphate + uracil in the system. 2'-deoxyuridine phosphorylase;uracil phosphorylase (EC 2.4.2.3, 2.4.2.2), encoded by EGV98568.1 or EGW07226.1.
- phosphate + uridine <=> alpha-D-ribose-1-phosphate + uracil in the system. uridine phosphorylase (EC 2.4.2.2, 2.4.2.3), encoded by EGV98568.1 or EGW07226.1.
- ATP + 2'-deoxyuridine => ADP + dUMP + H+ in the system. 2'-deoxyuridine kinase;2'-deoxyuridinee kinase;2''-deoxyuridine kinase (EC 2.7.1.145, 2.7.1.21), encoded by EGV92968.1 or EGV97892.1 or EGV98592.1.
- dCMP + H2O => 2'-deoxycytidine + phosphate in the system. dCMP phosphohydrolase;dCMP phosphatase (EC 3.1.3.89), encoded by EGW10956.1 or EGV92579.1 or EGW02737.1 or EGV94507.1.
- ATP + dCMP => ADP + dCDP in the system. dCMP kinase (EC 2.7.4.25, 2.7.4.14, 2.7.4.13), encoded by EGV93588.1 or EGV93745.1 or EGW01255.1.
- ATP + dCDP => ADP + dCTP in the system. dCDP kinase (EC 2.7.4.6), encoded by EGW03477.1 or EGW04365.1 or EGW04425.1 or EGW08267.1 or EGW08268.1.
- dCTP + H2O => dCMP + diphosphate + H+ in the system. dCTP diphosphatase;dCTP pyrophosphohydrolase (EC 3.6.1.9, 3.6.1.12, 3.6.1.65), encoded by EGW13607.1.
- CTP + H2O => CDP + H+ + phosphate in the system. CTP triphosphatase;CTP phosphatase (EC 3.6.1.15), encoded by EGW03340.1.
- ATP + CDP => ADP + CTP in the system. CDP kinase (EC 2.7.4.6), encoded by EGW03477.1 or EGW04365.1 or EGW04425.1 or EGW08267.1 or EGW08268.1.
- CTP + H2O => CMP + diphosphate + H+ in the system. RXN0-383 (EC 3.6.1.9, 3.6.1.65), encoded by EGW04715.1 or EGW04714.1.
- CDP + Red-Thioredoxin => dCDP + Ox-Thioredoxin + H2O in the system. CDP reductase (EC 1.17.4.1), encoded by EGW00015.1 or EGW09565.1 or EGW09987.1.
- NADPH + Ox-Thioredoxin + H+ => NADP+ + Red-Thioredoxin in the system. thioredoxin reductase (EC 1.8.1.9), encoded by EGV97593.1 or EGV97594.1 or EGV97695.1 or EGW09691.1.
- Red-Thioredoxin + UDP => dUDP + Ox-Thioredoxin + H2O in the system. UDP reductase (EC 1.17.4.1), encoded by EGW00015.1 or EGW09565.1 or EGW09987.1.
- ATP + dUDP => ADP + dUTP in the system. dUDP kinase (EC 2.7.4.6), encoded by EGW04365.1 or EGW04425.1 or EGW08267.1 or EGW08268.1.
- dUTP + H2O => dUMP + diphosphate + H+ in the system. dUTP diphosphatase;dUTP pyrophosphohydrolase;deoxyuridine 5'-triphosphate nucleotidohydrolase (EC 3.6.1.23, 3.6.1.9), encoded by EGW08091.1.
- ATP + CMP <=> ADP + CDP in the system. CMP kinase;cytidine monophosphate kinase (EC 2.7.4.14, 2.7.4.25), encoded by EGV93588.1 or EGV93745.1 or EGW01255.1.
- CDP + H2O => CMP + H+ + phosphate in the system. CDP phosphatase (EC 3.6.1.6), encoded by EGW07282.1 or EGV99254.1 or EGW07281.1 or EGV99255.1.
- ATP + uridine => ADP + H+ + UMP in the system. uridine kinase (EC 2.7.1.48), encoded by EGV92919.1 or EGW08974.1 or EGW11091.1 or EGW11821.1.
- P1,P4-Bis(5'-uridyl) tetraphosphate + H2O <=> UMP + UTP in the system. P1,P4-bis(5'-uridyl)-tetraphosphate uridylohydrolase (EC 3.6.1.17), encoded by EGW04507.1.
- UTP + H2O => H+ + phosphate + UDP in the system. UTP triphosphatase;UTP phosphatase (EC 3.6.1.15), encoded by EGW03340.1.
- ATP + L-glutamine + UTP + H2O => ADP + CTP + L-glutamate + 2 H+ + phosphate in the system. CTP synthetase;CTP synthase (EC 6.3.4.2), encoded by EGV97067.1 or EGV97104.1 or EGW02130.1.
- UTP + H2O => diphosphate + H+ + UMP in the system. UTP diphosphatase;UTP pyrophosphatase (EC 3.6.1.9), encoded by EGW04715.1 or EGW04714.1. PMID 12218018.
- GTP + uridine => GDP + H+ + UMP in the system. uridine kinase (EC 2.7.1.48), encoded by EGW11089.1 or EGW11091.1 or EGV92919.1 or EGW11821.1 or EGW08974.1.
- 5,6-dihydrouracil + H2O <=> 3-ureidopropanoate + H+ in the system. dihydropyrimidinase;dihydrouracil amidohydrolase;5,6-dihydrouracil dihydropyrimidinase;dihydrouracil hydrolase;dihydropyrimidase (EC 3.5.2.2), encoded by EGV96262.1 or EGW05796.1 or EGW06357.1 or EGW10854.1.
- 3-ureidopropanoate + 2 H+ + H2O => ammonium + beta-alanine + CO2 in the system. beta-ureidopropionase;beta-alanine synthase (EC 3.5.1.6), encoded by EGW12144.1.
- 5,6-dihydrothymine + H2O <=> 3-(carbamoylamino)-2-methylpropanoate + H+ in the system. dihydrothymine hydrolase;dihydrothyminidase;dihydrothymine amidohydrolase (EC 3.5.2.2), encoded by EGV96262.1 or EGW05796.1 or EGW06357.1 or EGW10854.1.
- orotidine 5'-phosphate + H+ => CO2 + UMP in the system. orotidine-5'-phosphate decarboxylase;orotidine 5'-phosphate decarboxylase (EC 4.1.1.23), encoded by EGV96405.1.
- 5,6-dihydrothymine + NADP+ <=> NADPH + H+ + thymine in the system. dihydrothymine dehydrogenase (EC 1.3.1.2), encoded by EGV99370.1 or EGV99653.1 or EGW12051.1.
- ATP + UDP => ADP + UTP in the system. UDP kinase (EC 2.7.4.6), encoded by EGW03477.1 or EGW04365.1 or EGW04425.1 or EGW08267.1 or EGW08268.1.
- 3-oxopropanoate + NADPH + H+ => 3-hydroxypropanoate + NADP+ in the system. malonic semialdehyde reductase;malonate semialdehyde reductase;3-hydroxypropionate:NADP+ oxidoreductase (EC 1.1.1.298), encoded by EGV92230.1.
- orotidine 5'-phosphate + diphosphate <=> orotate + 5-phospho-alpha-D-ribose 1-diphosphate in the system. orotate phosphoribosyltransferase (EC 2.4.2.10), encoded by EGV96405.1.
- (S)-dihydroorotate + H2O <=> N-carbamoyl-L-aspartate + H+ in the system. dihydroorotase;dihydrooratase (EC 3.5.2.3), encoded by EGV95871.1.
- carbamoyl phosphate + L-aspartate <=> N-carbamoyl-L-aspartate + H+ + phosphate in the system. aspartate transcarbamylase;aspartate carbamoyltransferase (EC 2.1.3.2), encoded by EGV95871.1.
- (S)-dihydroorotate + ETR-Quinones => ETR-Quinols + orotate in the system. dihydroorotate dehydrogenase (EC 1.3.5.2), encoded by EGW04137.1.
- 2 ATP + L-glutamine + hydrogencarbonate + H2O => 2 ADP + carbamoyl phosphate + L-glutamate + 2 H+ + phosphate in the system. carbamoyl-phosphate synthetase;glutamine-dependent carbamoyl-phosphate synthase;carbamoyl-phosphate synthase (glutamine-hydrolysing);carbamoyl phosphate synthase;carbamoyl phosphate synthetase (EC 6.3.5.5), encoded by EGV95871.1.
- UDP + H2O => H+ + phosphate + UMP in the system. UDP phosphatase (EC 3.6.1.6), encoded by EGW07282.1 or EGV99254.1 or EGW07281.1 or EGW14614.1 or EGW01649.1 or EGV91975.1 or EGV99255.1 or EGV97877.1.
- CMP + H2O => cytidine + phosphate in the system. CMP phosphatase (EC 3.1.3.91, 3.1.3.5), encoded by EGW10956.1 or EGV92579.1 or EGW02737.1 or EGV94507.1 or EGW08024.1 or EGV91639.1.
- ATP + cytidine => ADP + CMP + H+ in the system. cytidine kinase (EC 2.7.1.213), encoded by EGV92919.1 or EGW08974.1 or EGW11091.1 or EGW11821.1.
- cytidine + GTP => CMP + GDP + H+ in the system. cytidine kinase (EC 2.7.1.213), encoded by EGW11089.1 or EGW11091.1 or EGV92919.1 or EGW11821.1 or EGW08974.1.
- ATP + 2'-Deoxy-5-hydroxymethylcytidine-5'-diphosphate => ADP + 2'-deoxy-5-hydroxymethylcytidine-5'-triphosphate in the system. ATP:2'-deoxy-5-hydroxymethylcytidine-5'-diphosphate phosphotransferase (EC 2.7.4.6), encoded by EGW08268.1 or EGW08267.1 or EGW04425.1 or EGW04365.1 or EGV92142.1.
- (R)-3-Ureidoisobutyrate + H2O <=> ammonia + CO2 + (R)-3-amino-2-methylpropanoate in the system. (R)-3-ureidoisobutyrate amidohydrolase (EC 3.5.1.6), encoded by EGW12144.1.
- (Z)-3-ureidoacrylate peracid + NADH + H+ <=> Ureidoacrylate + NAD+ + H2O in the system. R09981, no gene assigned.
- ATP + dTDP => ADP + dTTP in the system. dTDP kinase (EC 2.7.4.6), encoded by EGW03477.1 or EGW04365.1 or EGW04425.1 or EGW08267.1 or EGW08268.1.
- dTTP + H2O => H+ + phosphate + dTDP in the system. THYMIDINE-TRIPHOSPHATASE-RXN (EC 3.6.1.39), encoded by EGW07282.1 or EGV99254.1 or EGW07281.1 or EGV99255.1.

Genes: EGV92919.1, EGW08974.1, EGW11091.1, EGW11821.1, EGV92968.1, EGV97892.1, EGV98592.1, EGW03340.1, EGW03477.1, EGW04365.1, EGW04425.1, EGW08267.1, EGW08268.1, EGW13607.1, EGV99370.1, EGV99653.1, EGW12051.1, EGV95871.1, EGV97067.1, EGV97104.1, EGW02130.1, EGV96262.1, EGW05796.1, EGW06357.1, EGW10854.1, EGW03587.1, EGW14385.1, EGV96405.1, EGW08091.1, EGW12144.1, EGV92230.1, EGV95161.1, EGW11089.1, EGW00015.1, EGW09565.1, EGW09987.1, EGV97593.1, EGV97594.1, EGV97695.1, EGW09691.1, EGV98568.1, EGW07226.1, EGV99666.1, EGW04137.1, EGW07282.1, EGV99254.1, EGW07281.1, EGW14614.1, EGW01649.1, EGV91975.1, EGV99255.1, EGV97877.1, EGV93588.1, EGV93745.1, EGW01255.1, EGW10956.1, EGV92579.1, EGW02737.1, EGV94507.1, EGW08024.1, EGV91639.1, EGW04715.1, EGW04714.1, EGV92142.1, EGW04507.1